One subsystem of MAG1 (Sahak212/metabolic_models), a genome-scale metabolic model of an organism or community that the file does not name: 6 reactions and 2 genes.

1. D-glucose-6-phosphate aldose-ketose-isomerase, EC 5.3.1.9
   D-glucose-6-phosphate ⇌ D-fructose-6-phosphate  (cytosol)
   Genes: gnl_Prokka_MAG1_2_52762_51428

2. L-glutamine:D-fructose-6-phosphate isomerase (deaminating), EC 2.6.1.16, 5.3.1.19
   L-Glutamine + D-fructose-6-phosphate ⇌ L-Glutamate + D-Glucosamine phosphate  (cytosol)
   Genes: gnl_Prokka_MAG1_2_118071_119807

3. L-glutamine:D-fructose-6-phosphate isomerase (deaminating), EC 2.6.1.16, 5.3.1.19
   L-Glutamine + 6-O-phosphonato-beta-D-fructofuranose ⇌ L-Glutamate + D-Glucosamine phosphate  (cytosol)
   Genes: gnl_Prokka_MAG1_2_118071_119807

4. beta-D-Glucose 6-phosphate ketol-isomerase, EC 5.3.1.9
   beta-D-Glucose 6-phosphate ⇌ D-fructose-6-phosphate  (cytosol)
   Genes: gnl_Prokka_MAG1_2_52762_51428

5. alpha-D-Glucose 6-phosphate ketol-isomerase, EC 5.3.1.9
   D-glucose-6-phosphate ⇌ beta-D-Glucose 6-phosphate  (cytosol)
   Genes: gnl_Prokka_MAG1_2_52762_51428

6. alpha-D-Glucose 6-phosphate ketol-isomerase, EC 5.3.1.9
   6-O-phosphonato-alpha-D-glucopyranose ⇌ 6-O-phosphonato-beta-D-fructofuranose  (cytosol)
   Genes: gnl_Prokka_MAG1_2_52762_51428

Genes: gnl_Prokka_MAG1_2_118071_119807, gnl_Prokka_MAG1_2_52762_51428

Subsystem: UDP-N-acetyl-D-galactosamine biosynthesis III